AGORA2 Pseudomonas monteilii QM, a genome-scale metabolic model of Pseudomonas monteilii QM: subsystems with one or two reactions
Reactions are grouped by the subsystem they have in other AGORA2 strains.

Polycyclic aromatic hydrocarbon degradation
1. Salicylate hydroxylase (EC 1.14.13.1)
   1-Hydroxy-2-naphthoate + 2 proton + Nicotinamide adenine dinucleotide - reduced + O2 -> 1,2-Naphthalenediol + Carbon dioxide + Water + Nicotinamide adenine dinucleotide  (cytoplasm)
   Genes: g.24403.CDS.721
2. salicylate,NADH:oxygen oxidoreductase (1-hydroxylating, decarboxylating), EC 1.14.13.1
   proton + Nicotinamide adenine dinucleotide - reduced + O2 + Salicylic acid, o-Hydroxybenzoic acid -> Catechol + Carbon dioxide + Water + Nicotinamide adenine dinucleotide  (cytoplasm)
   Genes: g.24403.CDS.721

Phosphonate and phosphinate metabolism
1. 2 aminoethylphosphonate pyruvate transaminase, EC 2.6.1.37
   (2-Aminoethyl)phosphonate + Pyruvate -> L-alanine + Phosphonoacetaldehyde  (cytoplasm)
   Genes: g.24403.CDS.4815

Vitamin A metabolism
1. Beta-Carotene Dioxygenase, EC 1.13.11.63, 1.14.99.36
   beta-carotene + O2 -> 2 All-trans-Retinal  (cytoplasm)
   Genes: g.24403.CDS.2335
2. Retinol Dehydrogenase (All-Trans), EC 1.1.1.1, 1.1.1.105
   Nicotinamide adenine dinucleotide + All-trans-Retinol <-> proton + Nicotinamide adenine dinucleotide - reduced + All-trans-Retinal  (cytoplasm)
   Genes: g.24403.CDS.3692 or g.24403.CDS.1899 or g.24403.CDS.3549 or g.24403.CDS.685

Transport, extracellular
1. Benzamide diffusion extracellular to periplasm
   Benzamide [extracellular] <-> Benzamide [periplasm]
2. Indole-3-pyruvate decarboxylase, EC 4.1.1.43, 4.1.1.74
   proton + Indolepyruvate <-> Carbon dioxide + indol-3-ylacetaldehyde  (cytoplasm)
   Genes: g.24403.CDS.365

Nucleotide sugar metabolism
1. Glucose-1-Phosphate Thymidylyltransferase, EC 2.7.7.24
   dTTP + D-Glucose 1-phosphate + proton -> dTDP-glucose(2-) + Diphosphate  (cytoplasm)
   Genes: g.24403.CDS.4444
2. DTDPglucose 4, 6-Dehydratase, EC 4.2.1.46
   dTDP-glucose(2-) -> dTDP-4-dehydro-6-deoxy-alpha-D-glucose(2-) + Water  (cytoplasm)
   Genes: g.24403.CDS.372 or g.24403.CDS.4952

tRNA Charging
1. glutamyl-tRNA reductase, EC 1.2.1.70
   L-Glutamyl-tRNA(Glu) + proton + Nicotinamide adenine dinucleotide phosphate - reduced -> L-Glutamate 1-semialdehyde + Nicotinamide adenine dinucleotide phosphate + tRNA (Glu)  (cytoplasm)
   Genes: g.24403.CDS.2935
2. Glutamyl-tRNA synthetase, EC 6.1.1.17
   ATP + L-glutamate + tRNA (Glu) -> AMP + L-Glutamyl-tRNA(Glu) + Diphosphate  (cytoplasm)
   Genes: g.24403.CDS.4494

Miscellaneous
1. Carboxylic Acid Dissociation, EC 4.2.1.1
   Carbon dioxide + Water <-> proton + Bicarbonate  (cytoplasm)
   Genes: g.24403.CDS.1307
2. Peroxidase (Multiple Substrates), EC 1.11.1.21, 1.11.1.6, 1.11.1.7
   Hydrogen peroxide + methanol -> formaldehyde + 2 Water  (cytoplasm)
   Genes: g.24403.CDS.3586 or g.24403.CDS.4111 or g.24403.CDS.5218 or g.24403.CDS.1484 or g.24403.CDS.5218

Squalene and cholesterol synthesis
1. Hydroxymethylglutaryl CoA reductase (ir), EC 1.1.1.88
   2 proton + Hydroxymethylglutaryl-CoA + 2 Nicotinamide adenine dinucleotide - reduced -> Coenzyme A + (R)-mevalonate + 2 Nicotinamide adenine dinucleotide  (cytoplasm)
   Genes: g.24403.CDS.3373

Biosynthesis of siderophore group nonribosomal peptides
1. isochorismatase, EC 3.3.2.1
   Water + Isochorismate -> 2,3-Dihydro-2,3-dihydroxybenzoate + Pyruvate  (cytoplasm)
   Genes: g.24403.CDS.3526 or g.24403.CDS.4014 or g.24403.CDS.4876

Taurine and hypotaurine metabolism
1. 3-Sulfoalanine Carboxy-Lyase, EC 4.1.1.15, 4.1.1.29
   L-cysteate(1-) + proton -> Carbon dioxide + Taurine  (cytoplasm)
   Genes: g.24403.CDS.2965

Aminophosphonate metabolism
1. phosphonoacetaldehyde hydrolase, EC 3.11.1.1
   Water + Phosphonoacetaldehyde -> Acetaldehyde + hydrogenphosphate  (cytoplasm)
   Genes: g.24403.CDS.4203

CoA catabolism
1. (R)-Pantetheine Amidohydrolase, EC 3.5.1.92
   Water + pantetheine -> cysteaminium + (R)-Pantothenate  (cytoplasm)
   Genes: g.24403.CDS.955

Oxidative phosphorylation
1. Inorganic Diphosphatase, EC 3.6.1.1
   Water + Diphosphate -> proton + 2 hydrogenphosphate  (cytoplasm)
   Genes: g.24403.CDS.4983

Bile acid synthesis
1. Palmitoyl Coenzyme A Hydrolase
   choloyl-CoA(4-) + Water -> Cholate + Coenzyme A + proton  (cytoplasm)
   Genes: g.24403.CDS.3443
2. Alcohol Dehydrogenase Bile Acid Biosynthesis
   Nicotinamide adenine dinucleotide + 5beta-cholestane-3alpha,7alpha,26-triol <-> proton + Nicotinamide adenine dinucleotide - reduced + 3alpha,7alpha-dihydroxy-5beta-cholestan-26-al  (cytoplasm)
   Genes: g.24403.CDS.1899 or g.24403.CDS.3692 or g.24403.CDS.3549 or g.24403.CDS.685

Lipoate metabolism
1. RE1944, EC 2.3.1.65
   ATP + Lipoate <-> lipoyl-AMP(1-) + Diphosphate  (cytoplasm)
   Genes: g.24403.CDS.5061

Carbon fixation in photosynthetic organisms
1. Sedoheptulose 1,7-bisphosphate 1-phosphohydrolase
   Water + Sedoheptulose 1,7-bisphosphate -> hydrogenphosphate + Sedoheptulose 7-phosphate  (cytoplasm)
   Genes: g.24403.CDS.1141

Selenoamino acid metabolism
1. Se-Adenosylselenohomocysteine Hydrolase, EC 3.3.1.1
   Water + Se-Adenosylselenohomocysteine -> Adenosine + Selenohomocysteine  (cytoplasm)
   Genes: g.24403.CDS.3526 or g.24403.CDS.4014 or g.24403.CDS.4876
2. Selenophosphate Synthase, EC 2.7.9.3
   ATP + Water + Selenide -> AMP + hydrogenphosphate + Selenophosphate  (cytoplasm)
   Genes: g.24403.CDS.2196

Steroid metabolism
1. Steryl-Sulfatase, EC 3.1.6.2
   3beta-hydroxyandrost-5-en-17-one 3-sulfate(1-) + Water -> 3beta-hydroxyandrost-5-en-17-one + proton + sulfate  (cytoplasm)
   Genes: g.24403.CDS.1581